Path2Models BMID000000142259: Terpenoid backbone biosynthesis
Organism: Edwardsiella tarda C07-087
16 reactions and 12 genes.
The model assigns no subsystems; reactions are grouped by the KEGG pathway of their KEGG reaction, so a group may be only a fragment of its pathway. Arrows are two-way because the pipeline did not curate directions.

1. Acetyl-CoA:acetyl-CoA C-acetyltransferase (MNXR341_i), EC 2.3.1.16, 2.3.1.9
   CoA + acetoacetyl-CoA(4-) <-> 2 acetyl-CoA(4-)  (intracellular)
   Genes: ETAC_09215

2. 1-Deoxy-D-xylulose-5-phosphate pyruvate-lyase (carboxylating) (MNXR1819_i), EC 2.2.1.7
   H(+) + pyruvate + D-glyceraldehyde 3-phosphate <-> CO(2) + 1-deoxy-D-xylulose 5-phosphate(2-)  (intracellular)
   Genes: ETAC_04670

3. 1-Deoxy-D-xylulose-5-phosphate isomeroreductase (MNXR1818_i), EC 1.1.1.267
   H(+) + NADPH + 1-deoxy-D-xylulose 5-phosphate(2-) <-> 2-C-methyl-D-erythritol 4-phosphate(2-) + NADP(+)  (intracellular)
   Genes: ETAC_03580

4. CTP: 2-C-Methyl-D-erythritol 4-phosphate cytidylyltransferase (MNXR3483_i), EC 2.7.7.60
   H(+) + diphosphate(3-) + 4-CDP-2-C-methyl-D-erythritol(2-) <-> H(+) + 2-C-methyl-D-erythritol 4-phosphate(2-) + CTP(3-)  (intracellular)
   Genes: ETAC_13865

5. dimethyallyl diphosphate:NADP+ oxidoreductase (MNXR57608_i), EC 1.17.1.2
   Dimethylallyl diphosphate + H2O + NADP(+) <-> H(+) + NADPH + 1-hydroxy-2-methyl-2-(E)-butenyl 4-diphosphate  (intracellular)
   Genes: ETAC_02835

6. (E)-4-hydroxy-3-methylbut-2-en-1-yl-diphosphate:oxidized ferredoxin oxidoreductase (hydrating) (MNXR57061_i), EC 1.17.7.1
   H(+) + 2-C-methyl-D-erythritol 2,4-cyclic diphosphate(2-) + 2 reduced ferredoxin <-> 2 oxidized ferredoxin + H2O + 1-hydroxy-2-methyl-2-(E)-butenyl 4-diphosphate  (intracellular)
   Genes: ETAC_13500

7. R08210 (MNXR55241_i), EC 1.17.1.2
   Dimethylallyl diphosphate + H2O + NAD(+) <-> H(+) + NADH(2-) + 1-hydroxy-2-methyl-2-(E)-butenyl 4-diphosphate  (intracellular)
   Genes: ETAC_02835

8. isopentenyl-diphosphate:NAD(P)+ oxidoreductase (MNXR57060_i), EC 1.17.1.2
   H2O + NADP(+) + Isopentenyl diphosphate <-> H(+) + NADPH + 1-hydroxy-2-methyl-2-(E)-butenyl 4-diphosphate  (intracellular)
   Genes: ETAC_02835

9. isopentenyl-diphosphate:NAD+ oxidoreductase (MNXR55660_i), EC 1.17.1.2
   H2O + NAD(+) + Isopentenyl diphosphate <-> H(+) + NADH(2-) + 1-hydroxy-2-methyl-2-(E)-butenyl 4-diphosphate  (intracellular)
   Genes: ETAC_02835

10. ATP:4-(Cytidine 5'-diphospho)-2-C-methyl-D-erythritol 2-phosphotransferase (MNXR1102_i), EC 2.7.1.148
   H(+) + 4-CDP-2-C-methyl-D-erythritol 2-phosphate + ADP <-> 4-CDP-2-C-methyl-D-erythritol(2-) + ATP  (intracellular)
   Genes: ETAC_06580

11. 2-Phospho-4-(cytidine 5'-diphospho)-2-C-methyl-D-erythritol CMP-lyase (cyclizing) (MNXR3474_i), EC 4.6.1.12
   4-CDP-2-C-methyl-D-erythritol 2-phosphate <-> 2-C-methyl-D-erythritol 2,4-cyclic diphosphate(2-) + CMP  (intracellular)
   Genes: ETAC_13860

12. Isopentenyl-diphosphate delta3-delta2-isomerase (MNXR55657_i), EC 5.3.3.2
   Dimethylallyl diphosphate <-> Isopentenyl diphosphate  (intracellular)
   Genes: ETAC_16225

13. GPPSYN-RXN (MNXR55238_i), EC 2.5.1.1, 2.5.1.10, 2.5.1.29
   Dimethylallyl diphosphate + Isopentenyl diphosphate <-> Geranyl diphosphate + diphosphate(3-)  (intracellular)
   Genes: ETAC_04675

14. Geranyl-diphosphate:isopentenyl-diphosphate geranyltrans-transferase (MNXR55607_i), EC 2.5.1.1, 2.5.1.10, 2.5.1.29
   Geranyl diphosphate + Isopentenyl diphosphate <-> diphosphate(3-) + Farnesyl diphosphate  (intracellular)
   Genes: ETAC_04675

15. (2E,6E)-farnesyl-diphosphate:isopentenyl-diphosphate cistransferase (adding 8 isopentenyl units) (MNXR55990_i), EC 2.5.1.31
   Farnesyl diphosphate + 8 Isopentenyl diphosphate <-> 8 diphosphate(3-) + Undecaprenyl diphosphate  (intracellular)
   Genes: ETAC_03585

16. (2E,6E)-farnesyl-diphosphate:isopentenyl-diphosphate farnesyltranstransferase (adding 5 isopentenyl units) (MNXR55805_i), EC 2.5.1.90
   Farnesyl diphosphate + 5 Isopentenyl diphosphate <-> 5 diphosphate(3-) + all-trans-Octaprenyl diphosphate  (intracellular)
   Genes: ETAC_01715